One subsystem of 1262818.0 (lanl/friendlyNets), a genome-scale metabolic model of Clostridium sp. CAG:533: 4 reactions.
The model file names no subsystems; reactions are grouped by the subsystem or pathway that their identifiers have in BiGG, VMH, KEGG or MetaCyc, so a group may be only a fragment of its pathway.

reaction | equation | compartment | EC | gene rule | PMID
carbamate hydro-lyase | Carbamate + 2 H+ → CO2 + NH3 | cytosol | 3.5.1.110, 4.2.1.104 | - | -
ammonium-hydroxide:NADP+ oxidoreductase | Nitrite + 3 NADH + 5 H+ → 2 H2O + 3 NAD + NH3 | cytosol | 1.6.6.-, 1.7.1.15, 1.7.1.4 | - | -
ammonia:ferricytochrome-c oxidoreductase | 6 Cytochrome c2+ + 8 H+ + Nitrite → 6 Cytochrome c3+ + 2 H2O + NH3 | cytosol | 1.7.2.2 | - | -
Nitrite reductase (NAD(P)H) | 3 NADPH + 5 H+ + Nitrite → 2 H2O + 3 NADP + NH3 | cytosol | 1.7.1.4 | - | -

Subsystem: Nitrogen metabolism